pyruvate fermentation to isobutanol (engineered) in Roseicyclus elongatus
Subsystem of Roseibacterium-elongatum (paromita98/RECONSTRUCTION-OF-GENOME-SCALE-METABOLIC-MODEL), a genome-scale metabolic model of Roseicyclus elongatus. It holds 36 reactions and 5 genes.

reaction | equation | compartment | EC | gene rule | PMID
rxn00543_c0: Ethanol:NAD+ oxidoreductase | NAD + Ethanol ⇌ H+ + NADH + Acetaldehyde | cytosol | 1.1.1.1 | - | -
rxn00763_c0: Glycerol:NAD+ oxidoreductase | NAD + Glycerol ⇌ H+ + NADH + D-Glyceraldehyde | cytosol | 1.1.1.1 | - | -
rxn01530_c0: Retinol:NAD+ oxidoreductase | NAD + Retinol ⇌ H+ + NADH + Retinal | cytosol | 1.1.1.105 | NZ_CP004372_1_1499462_1498662 | -
rxn01710_c0: Propane-1,3-diol:NAD+ 1-oxidoreductase | H+ + NADH + Propanal ⇌ NAD + Optal | cytosol | 1.1.1.1 | - | -
rxn01902_c0: Phenylethylalcohol:NAD+ oxidoreductase | NAD + 2-phenylethanol ⇌ H+ + NADH + alpha-Tolualdehyde | cytosol | 1.1.1.1 | - | -
rxn02996_c0: 4-Hydroxyphenylethanol:NAD+ oxidoreductase | NAD + Tyrosol ⇌ H+ + NADH + 4-Hydroxyphenylacetaldehyde | cytosol | 1.1.1.1 | - | -
rxn03282_c0: rxn03282 | NAD + 5beta-Cholestane-3alpha,7alpha,26-triol ⇌ H+ + NADH + 3alpha,7alpha-Dihydroxy-5beta-cholestan-26-al | cytosol | 1.1.1.1 | - | -
rxn03333_c0: 3,4-Dihydroxyphenylethyleneglycol:NAD+ oxidoreductase | NAD + 3,4-Dihydroxyphenylethyleneglycol ⇌ H+ + NADH + 3,4-Dihydroxymandelaldehyde | cytosol | 1.1.1.1 | - | -
rxn03955_c0: 3-Methylbutanol:NAD(P) oxidoreductase | NAD + Isoamyl alcohol ⇌ H+ + NADH + 3-Methylbutanal | cytosol | 1.1.1.1 | - | -
rxn04726_c0: 1-hydroxymethylnaphthalene:NAD+ oxidoreductase | NAD + 1-Naphthalenemethanol ⇌ H+ + NADH + 1-Naphthaldehyde | cytosol | 1.1.1.1 | - | -
rxn04736_c0: (2-naphthyl)methanol:NAD+ oxidoreductase | NAD + (2-Naphthyl)methanol ⇌ H+ + NADH + 2-Naphthaldehyde | cytosol | 1.1.1.1 | - | -
rxn04908_c0: Trichloroethanol:NAD+ oxidoreductase | H+ + NADH + Chloral hydrate → H2O + NAD + Trichloroethanol | cytosol | 1.1.1.1 | - | -
rxn11809_c0: alcophosphamide:NAD+ oxidoreductase | H+ + NADH + Aldophosphamide ⇌ NAD + Alcophosphamide | cytosol | 1.1.1.1 | - | -
rxn11834_c0: 2-phenyl-1,3-propanediol monocarbamate:NAD+ oxidoreductase | NAD + 2-Phenyl-1,3-propanediol monocarbamate ⇌ H+ + NADH + 3-Carbamoyl-2-phenylpropionaldehyde | cytosol | 1.1.1.1 | - | -
rxn11838_c0: 4-hydroxy-5-phenyltetrahydro-1,3-oxazin-2-one:NAD+ oxidoreductase | NAD + 4-Hydroxy-5-phenyltetrahydro-1,3-oxazin-2-one ⇌ H+ + NADH + 5-Phenyl-1,3-oxazinane-2,4-dione | cytosol | 1.1.1.1 | - | -
rxn14054_c0: trans-3-Chloro-2-propene-1-ol:NAD+ oxidoreductase | NAD + trans-3-Chloro-2-propene-1-ol ⇌ H+ + NADH + 3-Chloroallyl aldehyde | cytosol | 1.1.1.1 | - | -
rxn14089_c0: cis-3-Chloro-2-propene-1-ol:NAD+ oxidoreductase | NAD + cis-3-Chloro-2-propene-1-ol ⇌ H+ + NADH + cis-3-Chloroallyl aldehyde | cytosol | 1.1.1.1 | - | -
rxn15466_c0: (R)-2,3-Dihydroxy-3-methylbutanoate:NADP+ oxidoreductase (isomerizing) | NADP + (2R)-2,3-dihydroxy-3-methylbutanoate ⇌ H+ + NADPH + (2S)-2-hydroxy-2-methyl-3-oxobutanoate | cytosol | 1.1.1.86, 1.1.1.89 | NZ_CP004372_1_1992437_1991418 | -
rxn15491_c0: (S)-2-Acetolactate pyruvate-lyase (carboxylating) | TPP + (2S)-2-hydroxy-2-methyl-3-oxobutanoate ⇌ Pyruvate + 2-Hydroxyethyl-ThPP | cytosol | 2.2.1.6, 4.1.3.18 | NZ_CP004372_1_2994603_2996321 | -
rxn00003_c0: pyruvate:pyruvate acetaldehydetransferase (decarboxylating) | H+ + 2 Pyruvate → CO2 + ALCTT | cytosol | 2.2.1.6, 4.1.3.18 | NZ_CP004372_1_2994603_2996321 | -
rxn02185_c0: 2-Acetolactate pyruvate-lyase (carboxylating) | ALCTT + TPP ⇌ Pyruvate + 2-Hydroxyethyl-ThPP | cytosol | 2.2.1.6, 4.1.3.18 | NZ_CP004372_1_2994603_2996321 | -
rxn00011_c0: pyruvate:thiamin diphosphate acetaldehydetransferase (decarboxylating) | H+ + Pyruvate + TPP → CO2 + 2-Hydroxyethyl-ThPP | cytosol | 2.2.1.6, 4.1.3.18 | NZ_CP004372_1_2994603_2996321 | -
rxn03194_c0: (S)-2-Aceto-2-hydroxybutanoate pyruvate-lyase (carboxylating) | 2-Hydroxyethyl-ThPP + 2-Oxobutyrate ⇌ TPP + 2-Aceto-2-hydroxybutanoate | cytosol | 2.2.1.6, 4.1.3.18 | NZ_CP004372_1_2994603_2996321 | -
rxn03436_c0: (S)-2-Aceto-2-hydroxybutanoate:NADP+ oxidoreductase (isomerizing) | 2-Aceto-2-hydroxybutanoate ⇌ (R)-3-Hydroxy-3-methyl-2-oxopentanoate | cytosol | 1.1.1.86, 1.1.1.89 | NZ_CP004372_1_1992437_1991418 | -
rxn03435_c0: (R)-2,3-Dihydroxy-3-methylpentanoate:NADP+ oxidoreductase (isomerizing) | NADP + 2,3-Dihydroxy-3-methylvalerate ⇌ H+ + NADPH + (R)-3-Hydroxy-3-methyl-2-oxopentanoate | cytosol | 1.1.1.86, 1.1.1.89 | NZ_CP004372_1_1992437_1991418 | -
rxn08764_c0: ketol-acid reductoisomerase (2-Acetolactate) | H+ + NADPH + 2-Aceto-2-hydroxybutanoate ⇌ NADP + 2,3-Dihydroxy-3-methylvalerate | cytosol | 1.1.1.86, 1.1.1.89 | NZ_CP004372_1_1992437_1991418 | -
rxn03437_c0: (R)-2,3-Dihydroxy-3-methylpentanoate hydro-lyase | 2,3-Dihydroxy-3-methylvalerate → H2O + 3MOP | cytosol | 4.2.1.9 | NZ_CP004372_1_1130119_1131393 or NZ_CP004372_1_2935892_2934099 | -
rxn02748_c0: (3S)-3-Methyl-2-oxopentanoate carboxy-lyase | H+ + 3MOP → CO2 + 2-Methylbutanal | cytosol | 4.1.1.72 | - | -
rxn09889_c0: dihydroxy-acid dehydratase (2,3-dihydroxy-3-methylpentanoate) | 2,3-Dihydroxy-3-methylvalerate → H2O + (R)-2-Oxo-3-methylpentanoate | cytosol | 4.2.1.9 | NZ_CP004372_1_1130119_1131393 or NZ_CP004372_1_2935892_2934099 | -
rxn08043_c0: pyruvate:2-oxobutanoate acetaldehydetransferase (decarboxylating) | H+ + Pyruvate + 2-Oxobutyrate → CO2 + 2-Aceto-2-hydroxybutanoate | cytosol | 2.2.1.6, 4.1.3.18 | NZ_CP004372_1_2994603_2996321 | -
rxn15021_c0: pyruvate:pyruvate acetaldehydetransferase (decarboxylating) | H+ + 2 Pyruvate → CO2 + (2S)-2-hydroxy-2-methyl-3-oxobutanoate | cytosol | 2.2.1.6, 4.1.3.18 | NZ_CP004372_1_2994603_2996321 | -
rxn15511_c0: (S)-2-Acetolactate methylmutase | (2S)-2-hydroxy-2-methyl-3-oxobutanoate ⇌ 2-Oxo-3-hydroxyisovalerate | cytosol | 1.1.1.86, 1.1.1.89 | NZ_CP004372_1_1992437_1991418 | -
rxn03068_c0: (R)-2,3-Dihydroxy-3-methylbutanoate:NADP+ oxidoreductase (isomerizing) | NADP + 2,3-Dihydroxy-isovalerate ⇌ H+ + NADPH + 2-Oxo-3-hydroxyisovalerate | cytosol | 1.1.1.86, 1.1.1.89 | NZ_CP004372_1_1992437_1991418 | -
rxn02186_c0: 2,3-Dihydroxy-3-methylbutanoate:NADP+ oxidoreductase (isomerizing) | H+ + ALCTT + NADPH → NADP + 2,3-Dihydroxy-isovalerate | cytosol | 1.1.1.86, 1.1.1.89 | NZ_CP004372_1_1992437_1991418 | -
rxn00898_c0: 2,3-Dihydroxy-3-methylbutanoate hydro-lyase | 2,3-Dihydroxy-isovalerate → H2O + 3-Methyl-2-oxobutanoate | cytosol | 4.2.1.9 | NZ_CP004372_1_1130119_1131393 or NZ_CP004372_1_2935892_2934099 | -
rxn15467_c0: (R)-2,3-Dihydroxy-3-methylbutanoate hydro-lyase | (2R)-2,3-dihydroxy-3-methylbutanoate → H2O + 3-Methyl-2-oxobutanoate | cytosol | 4.2.1.9 | NZ_CP004372_1_1130119_1131393 or NZ_CP004372_1_2935892_2934099 | -

Genes: NZ_CP004372_1_2994603_2996321, NZ_CP004372_1_1130119_1131393, NZ_CP004372_1_2935892_2934099, NZ_CP004372_1_1499462_1498662, NZ_CP004372_1_1992437_1991418